One subsystem of HMBS (BioSystemsUM/BioISO), a genome-scale metabolic model of Escherichia coli str. K-12 substr. MG1655: 25 reactions and 22 genes.

- 5-amino-1-(5-phospho-D-ribosyl)imidazole-4-carboxylate <=> 5-phosphoribosyl-5-carboxyaminoimidazole in the cytoplasm. phosphoribosylaminoimidazole carboxylase (mutase rxn) (EC 5.4.99.18), encoded by purE [b0523].
- L-Aspartate + Carbamoyl phosphate => N-Carbamoyl-L-aspartate + H+ + Phosphate in the cytoplasm. aspartate carbamoyltransferase (EC 2.1.3.2), encoded by (pyrI [b4244] and pyrB [b4245]) or pyrB [b4245].
- (S)-Dihydroorotate + H2O <=> N-Carbamoyl-L-aspartate + H+ in the cytoplasm. dihydroorotase (EC 3.5.2.3), encoded by pyrC [b1062].
- ATP + L-Glutamine + H2O + UTP => ADP + CTP + L-Glutamate + 2 H+ + Phosphate in the cytoplasm. CTP synthase (glutamine) (EC 6.3.4.2), encoded by pyrG [b2780].
- (S)-Dihydroorotate + Ubiquinone-8 => Orotate + Ubiquinol-8 in the cytoplasm. dihydoorotic acid dehydrogenase (quinone8) (EC 1.3.3.1), encoded by pyrD [b0945].
- Orotidine 5'-phosphate + Diphosphate <=> Orotate + 5-Phospho-alpha-D-ribose 1-diphosphate in the cytoplasm. orotate phosphoribosyltransferase (EC 2.4.2.10), encoded by pyrE [b3642].
- L-Glutamine + H2O + 5-Phospho-alpha-D-ribose 1-diphosphate => L-Glutamate + Diphosphate + 5-Phospho-beta-D-ribosylamine in the cytoplasm. glutamine phosphoribosyldiphosphate amidotransferase (EC 2.4.2.14), encoded by purF [b2312].
- ATP + Glycine + 5-Phospho-beta-D-ribosylamine <=> ADP + N1-(5-Phospho-D-ribosyl)glycinamide + H+ + Phosphate in the cytoplasm. phosphoribosylglycinamide synthase (EC 6.3.4.13), encoded by purD [b4005].
- 10-Formyltetrahydrofolate + N1-(5-Phospho-D-ribosyl)glycinamide <=> N2-Formyl-N1-(5-phospho-D-ribosyl)glycinamide + H+ + 5,6,7,8-Tetrahydrofolate in the cytoplasm. phosphoribosylglycinamide formyltransferase (EC 2.1.2.2), encoded by purN [b2500].
- ATP + N2-Formyl-N1-(5-phospho-D-ribosyl)glycinamide + L-Glutamine + H2O => ADP + 2-(Formamido)-N1-(5-phospho-D-ribosyl)acetamidine + L-Glutamate + H+ + Phosphate in the cytoplasm. phosphoribosylformylglycinamidine synthase (EC 6.3.5.3), encoded by purL [b2557].
- ATP + 2-(Formamido)-N1-(5-phospho-D-ribosyl)acetamidine => ADP + 5-amino-1-(5-phospho-D-ribosyl)imidazole + 2 H+ + Phosphate in the cytoplasm. phosphoribosylaminoimidazole synthase (EC 6.3.3.1), encoded by purM [b2499].
- 5-amino-1-(5-phospho-D-ribosyl)imidazole + ATP + Bicarbonate => 5-phosphoribosyl-5-carboxyaminoimidazole + ADP + H+ + Phosphate in the cytoplasm. phosphoribosylaminoimidazole carboxylase (EC 6.3.4.18), encoded by purK [b0522].
- 10-Formyltetrahydrofolate + 5-Amino-1-(5-Phospho-D-ribosyl)imidazole-4-carboxamide <=> 5-Formamido-1-(5-phospho-D-ribosyl)imidazole-4-carboxamide + 5,6,7,8-Tetrahydrofolate in the cytoplasm. phosphoribosylaminoimidazolecarboxamide formyltransferase (EC 2.1.2.3), encoded by purH [b4006].
- H2O + IMP <=> 5-Formamido-1-(5-phospho-D-ribosyl)imidazole-4-carboxamide in the cytoplasm. IMP cyclohydrolase (EC 3.5.4.10), encoded by purH [b4006].
- ATP + Formate + N1-(5-Phospho-D-ribosyl)glycinamide => ADP + N2-Formyl-N1-(5-phospho-D-ribosyl)glycinamide + H+ + Phosphate in the cytoplasm. GAR transformylase-T (EC 2.1.2, 2.1.2.-), encoded by purT [b1849].
- (S)-Dihydroorotate + Menaquinone 8 => Menaquinol 8 + Orotate in the cytoplasm. dihydroorotic acid (menaquinone-8) (EC 1.3.3.1), encoded by pyrD [b0945].
- H+ + Orotidine 5'-phosphate => CO2 + UMP in the cytoplasm. orotidine-5'-phosphate decarboxylase (EC 4.1.1.23), encoded by pyrF [b1281].
- 5-amino-1-(5-phospho-D-ribosyl)imidazole-4-carboxylate + L-Aspartate + ATP => (S)-2-[5-Amino-1-(5-phospho-D-ribosyl)imidazole-4-carboxamido]succinate + ADP + H+ + Phosphate in the cytoplasm. phosphoribosylaminoimidazolesuccinocarboxamide synthase (EC 6.3.2.6), encoded by purC [b2476].
- (S)-2-[5-Amino-1-(5-phospho-D-ribosyl)imidazole-4-carboxamido]succinate <=> 5-Amino-1-(5-Phospho-D-ribosyl)imidazole-4-carboxamide + Fumarate in the cytoplasm. adenylosuccinate lyase (EC 4.3.2.2), encoded by purB [b1131].
- N6-(1,2-Dicarboxyethyl)-AMP <=> AMP + Fumarate in the cytoplasm. adenylsuccinate lyase (EC 4.3.2.2), encoded by purB [b1131].
- (S)-Dihydroorotate + Fumarate => Orotate + Succinate in the cytoplasm. Fumarate dependent DHORD (EC 1.3.98.1), no gene assigned.
- L-Aspartate + GTP + IMP => N6-(1,2-Dicarboxyethyl)-AMP + GDP + 2 H+ + Phosphate in the cytoplasm. adenylosuccinate synthase (EC 6.3.4.4), encoded by purA [b4177].
- GMP + 2 H+ + NADPH => IMP + NADP+ + Ammonium in the cytoplasm. GMP reductase (EC 1.7.1.7), encoded by guaC [b0104].
- H2O + IMP + NAD+ => H+ + NADH + Xanthosine 5'-phosphate in the cytoplasm. IMP dehydrogenase (EC 1.1.1.205), encoded by guaB [b2508].
- ATP + L-Glutamine + H2O + Xanthosine 5'-phosphate => AMP + L-Glutamate + GMP + 2 H+ + Diphosphate in the cytoplasm. GMP synthase (EC 6.3.5.2), encoded by guaA [b2507].

Subsystem: Purine and Pyrimidine Biosynthesis